Glutathione metabolism in Prochlorococcus marinus subsp. pastoris (strain CCMP1986 / MED4)
Subsystem of Path2Models BMID000000141207, a genome-scale metabolic model of Prochlorococcus marinus subsp. pastoris (strain CCMP1986 / MED4). It holds 12 reactions and 12 genes.
The model assigns no subsystems; reactions are grouped by the KEGG pathway of their KEGG reaction, so a group may be only a fragment of its pathway. Arrows are two-way because the pipeline did not curate directions.

- CO(2) + D-ribulose 5-phosphate(2-) + NADPH <-> 6-phosphonatooxy-D-gluconate + NADP(+) in the intracellular. 6-phospho-D-gluconate:NADP+ 2-oxidoreductase (decarboxylating) (EC 1.1.1.-, 1.1.1.44), encoded by PMM0770.
- H(+) + 6-O-phosphono-D-glucono-1,5-lactone + NADPH <-> NADP(+) + beta-D-glucose 6-phosphate(2-) in the intracellular. D-glucose-6-phosphate:NADP+ 1-oxidoreductase (EC 1.1.1.49), encoded by PMM1074.
- CO(2) + 2-oxoglutarate + NADPH <-> NADP(+) + isocitrate(3-) in the intracellular. Isocitrate:NADP+ oxidoreductase (decarboxylating) (EC 1.1.1.42), encoded by PMM1596.
- H(+) + glutathione disulfide(2-) + NADPH <-> NADP(+) + 2 glutathione in the intracellular. glutathione:NADP+ oxidoreductase (EC 1.6.4.2, 1.8.1.7), encoded by PMM0567.
- hydrogen peroxide + 2 glutathione <-> glutathione disulfide(2-) + 2 H2O in the intracellular. glutathione:hydrogen-peroxide oxidoreductase (EC 1.11.1.9), encoded by PMM1006.
- H(+) + glutathione + ADP + phosphate <-> glycine + ATP + L-gamma-glutamyl-L-cysteinate(1-) in the intracellular. gamma-L-glutamyl-L-cysteine:glycine ligase (ADP-forming) (EC 6.3.2.3), encoded by PMM0178.
- H2O + R-S-Cysteinylglycine <-> S-alkyl-L-cysteine + glycine in the intracellular. R04951 (EC 3.4.11.1, 3.4.11.2, 3.4.11.23, 3.4.13.-), encoded by PMM1002 or PMM1332.
- H2O + L-cysteinylglycine <-> glycine + L-cysteine zwitterion in the intracellular. L-cysteinylglycine dipeptidase (EC 3.4.11.1, 3.4.11.2, 3.4.11.23, 3.4.13.-, 3.4.13.18, 3.4.13.3), encoded by PMM1002 or PMM1332.
- hexyl group + R-S-Glutathione <-> glutathione + RX in the intracellular. RX:glutathione R-transferase (EC 2.5.1.18), encoded by PMM0110 or PMM0566 or PMM0630.
- H(+) + 5'-S-methyl-5'-thioadenosine + spermine(4+) <-> spermidine(3+) + S-adenosylmethioninaminium in the intracellular. S-adenosylmethioninamine:spermidine 3-aminopropyltransferase (EC 2.5.1.16, 2.5.1.22), encoded by PMM1685.
- H(+) + spermidine(3+) + 5'-S-methyl-5'-thioadenosine <-> putrescine + S-adenosylmethioninaminium in the intracellular. S-adenosylmethioninamine:putrescine 3-aminopropyltransferase (EC 2.5.1.16), encoded by PMM1685.
- H(+) + 5'-S-methyl-5'-thioadenosine + aminopropylcadaverine <-> S-adenosylmethioninaminium + cadaverine in the intracellular. S-adenosylmethioninamine:cadaverine 3-aminopropyltransferase (EC 2.5.1.16), encoded by PMM1685.